One subsystem of blankName (QuantitativeBiology/ai-hackathon-humangem), a genome-scale metabolic model of Homo sapiens: 71 reactions and 49 genes.

- arachidonate + 2 O2 -> prostaglandin G2 in the endoplasmic reticulum. Arachidonate:oxygen oxidoreductase (EC 1.14.99.1), encoded by PTGS2 or PTGS1. PMID 4521806, 4776443. Rhea 42597, 42596; KEGG R01590; MetaNetX MNXR124630.
- 2 H+ + prostaglandin G2 -> H2O + prostaglandin H2 in the endoplasmic reticulum. MAR01307 (EC 1.14.99.1), encoded by PTGS2 or PTGS1. PMID 4514999. MetaNetX MNXR124631.
- prostaglandin H2 -> prostaglandin I2 in the endoplasmic reticulum. (5Z,13E)-(15S)-9alpha,11alpha-Epidioxy-15-hydroxyprosta-5,13- dienoate 6-isomerase (EC 5.3.99.4), encoded by PTGIS. PMID 15115769. Rhea 23581, 23580; KEGG R02267; MetaNetX MNXR107419.
- 6-oxo-prostaglandin F1alpha <-> H2O + prostaglandin I2 in the endoplasmic reticulum. MAR01310, no gene assigned. PMID 10534257. KEGG R03521; MetaNetX MNXR103762.
- prostaglandin H2 -> thromboxane A2 in the endoplasmic reticulum. (5Z,13E)-(15S)-9alpha,11alpha-Epidioxy-15-hydroxyprosta-5,13-thromboxane-A2-isomerase (EC 5.3.99.5), encoded by TBXAS1. PMID 7925341, 11465543. Rhea 17138, 17137; KEGG R02268; MetaNetX MNXR107420.
- H2O + thromboxane A2 <-> thromboxane B2 in the endoplasmic reticulum. MAR01315, no gene assigned. KEGG R03878; MetaNetX MNXR108496.
- 11-dehydro-thromboxane B2 + H+ + NADH <-> NAD+ + thromboxane B2 in the cytosol. NAD Dependent 11-Hydroxythromboxane B2 Dehydrogenase, no gene assigned. Rhea 52315, 52312; KEGG R05060; MetaNetX MNXR109296.
- 6-oxo-prostaglandin E1 + H+ + NADH <-> 6-oxo-prostaglandin F1alpha + NAD+ in the cytosol. MAR01319, no gene assigned.
- 6-oxo-prostaglandin F1alpha <-> H2O + prostaglandin I2 in the cytosol. MAR01318, no gene assigned. KEGG R03521; MetaNetX MNXR103762.
- 6-oxo-prostaglandin F1alpha + 2 H+ + 2 NADH <-> H2O + 2 NAD+ + prostaglandin F1alpha in the cytosol. MAR01320, no gene assigned.
- H2O + prostaglandin A2 <-> prostaglandin E2 in the cytosol. MAR01321 (EC 4.2.1.-), encoded by RPP14 or SCARF2. PMID 10200320, 234423. Rhea 50539, 50536; KEGG R02583; MetaNetX MNXR107594.
- H2O + prostaglandin B2 <-> prostaglandin E2 in the cytosol. MAR01324, no gene assigned. PMID 11447235. MetaNetX MNXR103603.
- H2O + prostaglandin-PGE2-glyceryl ester <-> glycerol + H+ + prostaglandin E2 in the cytosol. MAR01341 (EC 3.1.-.-), no gene assigned. PMID 11447235.
- H2O + prostaglandin-PGE2-1-glyceryl ester <-> glycerol + H+ + prostaglandin E2 in the cytosol. MAR01342 (EC 3.1.-.-), no gene assigned. PMID 11447235. MetaNetX MNXR103601.
- H2O + prostaglandin-PGE2-3-glyceryl ester <-> glycerol + H+ + prostaglandin E2 in the cytosol. MAR01343 (EC 3.1.-.-), no gene assigned. PMID 11447235. MetaNetX MNXR103602.
- 2-arachidonoylglycerol + H2O <-> arachidonate + glycerol + H+ in the cytosol. MAR01347 (EC 3.5.1.99), encoded by FAAH. PMID 12023533, 11585048. MetaNetX MNXR103699.
- arachidonate + ethanolamine -> anandamide + H2O in the cytosol. fatty acylamide amidohydrolase (EC 3.5.1.99), encoded by FAAH. PMID 11585048, 12023533, 12060782, 11585048. Rhea 26136; KEGG R09536; MetaNetX MNXR103590.
- arachidonate + O2 -> 8-peroxy-(5Z,9E,11Z,14Z)-eicosatetraenoate + H+ in the cytosol. MAR01355, no gene assigned. PMID 2123555.
- 8-peroxy-(5Z,9E,11Z,14Z)-eicosatetraenoate + ascorbate + O2 -> 5,9-cyclo-6,8-cycloperoxy-12-hydroperoxy-(10E,14Z)-eicosadienoate + monodehydroascorbate in the cytosol. MAR01356, no gene assigned. PMID 2123555.
- 5,9-cyclo-6,8-cycloperoxy-12-hydroperoxy-(10E,14Z)-eicosadienoate + 2 ascorbate -> 5,9-cyclo-6,8,12-trihydroxy-(10E,14Z)-eicosadienoic acid + 2 dehydroascorbic acid + H2O in the cytosol. MAR01357, no gene assigned. PMID 2123555.
- arachidonate + O2- -> 9-peroxy-(5Z,7E,11Z,14Z)-eicosatetraenoate + H+ in the cytosol. MAR01358, no gene assigned. PMID 2123555.
- 9-peroxy-(5Z,7E,11Z,14Z)-eicosatetraenoate + ascorbate + O2 -> 9,11-cycloperoxy-5-hydroperoxy-(6E,14Z)-eicosadienoate + monodehydroascorbate in the cytosol. MAR01359, no gene assigned. PMID 2123555.
- 9,11-cycloperoxy-5-hydroperoxy-(6E,14Z)-eicosadienoate + 2 ascorbate -> 5,9,11-trihydroxyprosta-(6E,14Z)-dien-1-oate + 2 dehydroascorbic acid + H2O in the cytosol. MAR01360, no gene assigned. PMID 2123555.
- arachidonate + O2- -> 11-peroxy-(5Z,8Z,12E,14Z)-eicosatetraenoate + H+ in the cytosol. MAR01361, no gene assigned. PMID 2123555.
- 11-peroxy-(5Z,8Z,12E,14Z)-eicosatetraenoate + ascorbate + O2 -> 9,11-cycloperoxy-15-hydroperoxy-(5Z,13E)-eicosadienoate + monodehydroascorbate in the cytosol. MAR01362, no gene assigned. PMID 2123555.
- 9,11,15-trihydroxyprosta-(5Z,13E)-dien-1-oate + H2O <-> 9,11-cycloperoxy-15-hydroperoxy-(5Z,13E)-eicosadienoate + 4 H+ in the cytosol. MAR01363, no gene assigned. PMID 2123555.
- arachidonate + O2- -> 12-peroxy-(5Z,8Z,10E,14Z)-eicosatetraenoate + H+ in the cytosol. MAR01364, no gene assigned. PMID 2123555.
- 12-peroxy-(5Z,8Z,10E,14Z)-eicosatetraenoate + ascorbate + O2 -> 11,15-cyclo-12,14-cycloperoxy-8-hydroperoxy-(5Z,9E)-eicosadienoate + monodehydroascorbate in the cytosol. MAR01365, no gene assigned. PMID 2123555.
- 11,15-cyclo-12,14-cycloperoxy-8-hydroperoxy-(5Z,9E)-eicosadienoate + 4 H+ <-> 11,15-cyclo-8,12,14-trihydroxy-(5Z,9E)-eicosadienoic acid + H2O in the cytosol. MAR01366, no gene assigned. PMID 2123555.
- prostaglandin A2 <-> prostaglandin C2 in the cytosol. MAR01322 (EC 5.3.-.-), no gene assigned. PMID 234423. Rhea 50543, 50540; KEGG R05056; MetaNetX MNXR103969.
- prostaglandin B2 <-> prostaglandin C2 in the cytosol. MAR01323 (EC 5.3.3.9), no gene assigned. PMID 234423. Rhea 50547, 50544; KEGG R05057; MetaNetX MNXR103970.
- 15-keto-prostaglandin F2alpha + H+ + NADH <-> NAD+ + prostaglandin F2alpha in the cytosol. (5Z,13E)-(15S)-9alpha,11alpha,15-Trihydroxyprosta-5,13-dienoate:NAD+ 15-oxidoreductase, no gene assigned. KEGG R02683; MetaNetX MNXR107665.
- NAD+ + prostaglandin F2alpha -> H+ + NADH + prostaglandin H2 in the cytosol. MAR01325 (EC 1.1.1.188), encoded by AKR1C3. KEGG R02264; MetaNetX MNXR107416.
- prostaglandin H2 -> prostaglandin E2 in the cytosol. (5Z,13E)-(15S)-9alpha,11alpha-epidioxy-15-hydroxyprosta-5,13- dienoate E-isomerase (EC 5.3.99.3), encoded by PTGES3 or PTGES2 or PTGES. PMID 10922363. Rhea 12894, 12893; KEGG R02265; MetaNetX MNXR107417.
- prostaglandin H2 -> prostaglandin D2 in the cytosol. (5Z,13E)-(15S)-9alpha,11alpha-epidioxy-15-hydroxyprosta-5,13- dienoate D-isomerase (EC 5.3.99.2), encoded by PTGDS or HPGDS. Rhea 10601, 10600; KEGG R02266; MetaNetX MNXR107418.
- H+ + NADPH + prostaglandin D2 <-> NADP+ + prostaglandin F2alpha in the cytosol. (5Z,13E)-(15S)-9alpha,11alpha,15-trihydroxyprosta-5,13-dienoate:NADP+ 11-oxidoreductase (EC 1.1.1.188), encoded by AKR1C3. Rhea 10143, 10140; KEGG R02684; MetaNetX MNXR107666.
- NADP+ + prostaglandin F2alpha -> H+ + NADPH + prostaglandin H2 in the cytosol. MAR01326 (EC 1.1.1.188), encoded by AKR1C3. PMID 12543809, 7948008. Rhea 45313, 45312; KEGG R02264; MetaNetX MNXR107416.
- 12(S)-HHT + H+ + malonic-dialdehyde <-> prostaglandin H2 in the cytosol. MAR01339 (EC 5.3.99.5), encoded by TBXAS1. PMID 6812567, 6440597, 11097184, 6440597. MetaNetX MNXR103501.
- NADP+ + prostaglandin F2alpha -> H+ + NADPH + prostaglandin E2 in the cytosol. (5Z,13E)-(15S)-9alpha,11alpha,15-trihydroxyprosta-5,13-dienoate:NADP+ 9-oxidoreductase (EC 1.1.1.184, 1.1.1.189), encoded by DHRS4 or CBR1 or CBR3 or AKR1C3. Rhea 24509, 24508; KEGG R02581; MetaNetX MNXR107593.
- H2O + prostaglandin J2 <-> prostaglandin D2 in the cytosol. MAR01332, no gene assigned. PMID 9755286, 10200320, 10200320, 11786541, 8521498, 8521498, 11786541. Rhea 50559, 50556; KEGG R02801; MetaNetX MNXR103606, MNXR107733.
- 15-deoxy-PGD2 + H2O <-> prostaglandin D2 in the cytosol. MAR01334, no gene assigned. PMID 8521498, 11786541. MetaNetX MNXR103895.
- 15-dehydro-prostaglandin D2 + H+ + NADPH <-> NADP+ + prostaglandin D2 in the cytosol. (5Z,13E)-(15S)-9alpha,15-dihydroxy-11-oxoprosta-5,13-dienoate:NADP+ 15-oxidoreductase, no gene assigned. Rhea 20744; KEGG R02800; MetaNetX MNXR107732.
- 15-deoxy-delta-12,14-PGD2 + H2O <-> prostaglandin D2 in the cytosol. MAR01338, no gene assigned.
- 9-deoxy-delta12-PGD2 + H2O <-> 2 H+ + prostaglandin D2 in the cytosol. MAR01383, no gene assigned. PMID 9755286. MetaNetX MNXR103953.
- H2O + prostaglandin J2 <-> prostaglandin D2 in the endoplasmic reticulum. MAR01333, no gene assigned. PMID 9755286, 10200320, 10200320, 11786541, 8521498, 8521498, 11786541. Rhea 50559, 50556; KEGG R02801; MetaNetX MNXR103606, MNXR107733.
- delta-12-prostaglandin J2 + H2O <-> prostaglandin D2 in the endoplasmic reticulum. MAR01335, no gene assigned. PMID 9755286. KEGG R02801; MetaNetX MNXR103947.
- 13,14-dihydro-15-keto-PGD2 <-> 15-dehydro-prostaglandin D2 + 2 H+ in the cytosol. MAR01337, no gene assigned.
- 15-oxo-prostaglandin E2-glyceryl ester + H+ + NADPH <-> NADP+ + prostaglandin-PGE2-glyceryl ester in the cytosol. MAR01344 (EC 1.1.1.141), encoded by HPGD.
- H2O + prostaglandin-PGB2-glyceryl ester <-> prostaglandin-PGE2-glyceryl ester in the cytosol. MAR01345, no gene assigned. PMID 11447235. MetaNetX MNXR103604.
- 1-lyso-2-arachidonoyl-phosphatidate + H2O <-> 2-arachidonoylglycerol + Pi in the cytosol. MAR01352 (EC 3.1.3.4), encoded by PLPP1 or LPIN2 or PLPPR2 or PLPPR4 or PLPPR3 or LPIN3 or LPIN1 or PLPP2 or PLPP5 or PLPP3 or PLPP4. PMID 11641243. MetaNetX MNXR103600.
- 2-arachidonoylglycerol + O2 -> 12-hydroperoxyeicosatetraenoate-glyceryl-ester in the cytosol. MAR01350 (EC 1.14.99.1), encoded by PTGS2 or PTGS1. PMID 12244105. MetaNetX MNXR103599.
- GSH + prostaglandin A2 <-> S-(PGA2)-glutathione in the cytosol. MAR01370 (EC 2.5.1.18), encoded by MGST1 or GSTO2 or GSTP1 or MGST2 or GSTZ1 or GSTT2B or GSTM1 or GSTM5 or GSTM3 or MGST3 or PTGES or GSTO1 or HPGDS or GSTM4 or GSTA4 or GSTA3 or GSTA5 or GSTK1 or GSTM2 or GSTA1 or GSTA2. PMID 9755286. MetaNetX MNXR103959.
- 15-deoxy-delta-12,14-PGJ2 + H2O <-> delta-12-prostaglandin J2 in the cytosol. MAR01374, no gene assigned. KEGG R07067; MetaNetX MNXR110775.
- delta-12-prostaglandin J2 <-> prostaglandin J2 in the cytosol. MAR01373, no gene assigned. KEGG R05058; MetaNetX MNXR103894.
- GSH + prostaglandin J2 <-> S-(PGJ2)-glutathione in the cytosol. MAR01367 (EC 1.1.1.188, 2.5.1.18), encoded by MGST1 or GSTO2 or GSTP1 or MGST2 or GSTZ1 or GSTT2B or GSTM1 or GSTM5 or GSTM3 or MGST3 or PTGES or GSTO1 or HPGDS or GSTM4 or GSTA4 or GSTA3 or GSTA5 or AKR1C3 or GSTK1 or GSTM2 or GSTA1 or GSTA2. PMID 9755286, 9755286. MetaNetX MNXR103951.
- 15-deoxy-prostaglandin J2 + H2O <-> prostaglandin J2 in the cytosol. MAR01375, no gene assigned. PMID 10200320, 8521498, 11786541. MetaNetX MNXR103607.
- 15-deoxy-prostaglandin J2 + H2O <-> delta-12-prostaglandin J2 in the cytosol. MAR01376, no gene assigned. PMID 11786541, 8521498, 11786541, 8521498. MetaNetX MNXR103896.
- delta-12-prostaglandin J2 + GSH <-> S-(9-deoxy-delta9,12-PGD2)-glutathione in the cytosol. MAR01379 (EC 2.5.1.18), encoded by MGST1 or GSTO2 or GSTP1 or MGST2 or GSTZ1 or GSTT2B or GSTM1 or GSTM5 or GSTM3 or MGST3 or PTGES or GSTO1 or HPGDS or GSTM4 or GSTA4 or GSTA3 or GSTA5 or GSTK1 or GSTM2 or GSTA1 or GSTA2. PMID 9755286. MetaNetX MNXR103952.
- H+ + NADPH + S-(9-deoxy-delta9,12-PGD2)-glutathione <-> NADP+ + S-(11-OH-9-deoxy-delta9,12-PGD2)-glutathione in the cytosol. MAR01382 (EC 1.1.1.188), encoded by AKR1C3. PMID 9755286. MetaNetX MNXR103954.
- 9-deoxy-delta12-PGD2 + GSH <-> S-(9-deoxy-delta12-PGD2)-glutathione in the cytosol. MAR01384 (EC 2.5.1.18), encoded by MGST1 or GSTO2 or GSTP1 or MGST2 or GSTZ1 or GSTT2B or GSTM1 or GSTM5 or GSTM3 or MGST3 or PTGES or GSTO1 or HPGDS or GSTM4 or GSTA4 or GSTA3 or GSTA5 or GSTK1 or GSTM2 or GSTA1 or GSTA2. PMID 9755286. MetaNetX MNXR103950.
- H+ + NADPH + S-(9-deoxy-delta12-PGD2)-glutathione <-> NADP+ + S-(11-hydroxy-9-deoxy-delta12-PGD2)-glutathione in the cytosol. MAR01387 (EC 1.1.1.188), encoded by AKR1C3. PMID 9755286. MetaNetX MNXR103955.
- dihomo-gamma-linolenate + O2 -> 15-HpETrE in the cytosol. MAR01388 (EC 1.13.11.33), encoded by ALOX15 or ALOX15B.
- 15(S)-HETrE + H2O <-> 15-HpETrE + 2 H+ in the cytosol. MAR01389, no gene assigned. PMID 10617998, 1329675. MetaNetX MNXR103972.
- dihomo-gamma-linolenate + 2 O2 -> prostaglandin G1 in the cytosol. MAR01390 (EC 1.14.99.1), encoded by PTGS2 or PTGS1. PMID 9115911, 9732298. MetaNetX MNXR103973.
- dihomo-gamma-linolenate + 2 O2 -> prostaglandin G1 in the endoplasmic reticulum. MAR01391 (EC 1.14.99.1), encoded by PTGS2 or PTGS1. PMID 9115911, 9732298. MetaNetX MNXR103973.
- 2 H+ + prostaglandin G1 <-> H2O + prostaglandin H1 in the endoplasmic reticulum. MAR01393 (EC 1.14.99.1), encoded by PTGS2 or PTGS1.
- H2O + prostaglandin A1 <-> prostaglandin E1 in the cytosol. MAR01395 (EC 4.2.1.-), encoded by RPP14 or SCARF2. PMID 234423. Rhea 50551, 50548; MetaNetX MNXR103971.
- prostaglandin E1 <-> prostaglandin H1 in the cytosol. MAR01394 (EC 5.3.99.3), encoded by PTGES3 or PTGES2 or PTGES. PMID 9732298, 9115911. Rhea 50439, 50436; MetaNetX MNXR103985.
- GSH + prostaglandin A1 <-> S-(PGA1)-glutathione in the cytosol. MAR01398 (EC 2.5.1.18), encoded by MGST1 or GSTO2 or GSTP1 or MGST2 or GSTZ1 or GSTT2B or GSTM1 or GSTM5 or GSTM3 or MGST3 or PTGES or GSTO1 or HPGDS or GSTM4 or GSTA4 or GSTA3 or GSTA5 or GSTK1 or GSTM2 or GSTA1 or GSTA2. PMID 9755286. MetaNetX MNXR103961.
- prostaglandin A1 <-> prostaglandin C1 in the cytosol. MAR01401 (EC 5.3.3.9), no gene assigned. PMID 234423. Rhea 10463, 10460; KEGG R04565; MetaNetX MNXR103960.
- prostaglandin B1 <-> prostaglandin C1 in the cytosol. MAR01402 (EC 5.3.3.9), no gene assigned. PMID 234423. Rhea 50555, 50552; MetaNetX MNXR103968.

Subsystem: Prostaglandin biosynthesis